One subsystem of AGORA2 Bacillus cereus VDM034, a genome-scale metabolic model of Bacillus cereus VDM034, version 2.01: 5 reactions and 9 genes.

1. Dimethylallyltranstransferase, EC 2.5.1.1
   Dimethylallyl diphosphate + Isopentenyl diphosphate => Geranyl diphosphate + Diphosphate  (cytosol)
   Genes: unknown genes and IKO_RS17105 and unknown gene

2. Geranyltranstransferase, EC 2.5.1.10
   Geranyl diphosphate + Isopentenyl diphosphate => Farnesyl diphosphate + Diphosphate  (cytosol)
   Genes: unknown genes and IKO_RS17105 and unknown gene) or IKO_RS17105

3. Farnesyltranstransferase, EC 2.5.1.29
   Farnesyl diphosphate + Isopentenyl diphosphate => 2-trans,6-trans,10-trans-geranylgeranyl diphosphate(3-) + Diphosphate  (cytosol)
   Genes: (IKO_RS05055 or WP_002011823.1) or IKO_RS05045

4. Farnesyltranstransferase (Trans, Trans, Cis-Geranylgeranyl Diphosphate-Generating), EC 2.5.1.-
   Farnesyl diphosphate + Isopentenyl diphosphate => Diphosphate + trans,trans,cis-Geranylgeranyl diphosphate  (cytosol)
   Genes: IKO_RS15285

5. Squalene epoxidase (nad[c])
   proton + Nicotinamide adenine dinucleotide - reduced + O2 + squalene => (S)-2,3-epoxysqualene + Water + Nicotinamide adenine dinucleotide  (cytosol)
   Genes: WP_002068665.1 or WP_002089287.1 or WP_002030730.1 or WP_001052029.1

Subsystem: Cholesterol metabolism